# 2-Oxocarboxylic acid metabolism - Tepidiforma bonchosmolovskayae
KEGG pathway tbh01210
Organism: Tepidiforma bonchosmolovskayae (Prokaryotes > Bacteria > Chloroflexota > Tepidiforma)
Genes are placed on KEGG's reference pathway by orthology. The organism may not use every step.
Class: Pathway map

[Valine/isoleucine biosynthesis, pyruvate => valine / 2-oxobutanoate => isoleucine (module M00019, complete in this genome)]
1. Pyruvate => (S)-2-Acetolactate. (S)-2-Acetolactate + CO2 <=> 2 Pyruvate (R00226, EC 2.2.1.6). Catalysed by acetolactate synthase I/II/III large subunit: Tbon_01175, ilvB (Tbon_02750); acetolactate synthase I/III small subunit: ilvN (Tbon_02745).
2. (S)-2-Acetolactate <=> 3-Hydroxy-3-methyl-2-oxobutanoic acid (R05071, EC 1.1.1.86). Catalysed by ketol-acid reductoisomerase: ilvC (Tbon_12750).
3. 3-Hydroxy-3-methyl-2-oxobutanoic acid => (R)-2,3-Dihydroxy-3-methylbutanoate. (R)-2,3-Dihydroxy-3-methylbutanoate + NADP+ <=> 3-Hydroxy-3-methyl-2-oxobutanoic acid + NADPH + H+ (R04440, EC 1.1.1.86). Catalysed by ketol-acid reductoisomerase: ilvC.
Alternative to steps 2-3: (S)-2-Acetolactate => (R)-2,3-Dihydroxy-3-methylbutanoate. (R)-2,3-Dihydroxy-3-methylbutanoate + NADP+ <=> (S)-2-Acetolactate + NADPH + H+ (R04439, EC 1.1.1.86). Catalysed by ketol-acid reductoisomerase: ilvC.
4. (R)-2,3-Dihydroxy-3-methylbutanoate => 3-Methyl-2-oxobutanoic acid. (R)-2,3-Dihydroxy-3-methylbutanoate <=> 3-Methyl-2-oxobutanoic acid + H2O (R04441, EC 4.2.1.9). Catalysed by dihydroxy-acid dehydratase: ilvD (Tbon_01095).
5. 3-Methyl-2-oxobutanoic acid <=> L-Valine. L-Valine + 2-Oxoglutarate <=> 3-Methyl-2-oxobutanoic acid + L-Glutamate (R01214, EC 2.6.1.42). Catalysed by branched-chain amino acid aminotransferase: Tbon_00525.
6. New starting compound: 2-Oxobutanoate => (S)-2-Aceto-2-hydroxybutanoate. Pyruvate + 2-Oxobutanoate <=> (S)-2-Aceto-2-hydroxybutanoate + CO2 (R08648, EC 2.2.1.6). Catalysed by acetolactate synthase I/II/III large subunit: Tbon_01175, ilvB; acetolactate synthase I/III small subunit: ilvN.
7. (S)-2-Aceto-2-hydroxybutanoate <=> (R)-3-Hydroxy-3-methyl-2-oxopentanoate (R05069, EC 1.1.1.86). Catalysed by ketol-acid reductoisomerase: ilvC.
8. (R)-3-Hydroxy-3-methyl-2-oxopentanoate => (R)-2,3-Dihydroxy-3-methylpentanoate. (R)-2,3-Dihydroxy-3-methylpentanoate + NADP+ <=> (R)-3-Hydroxy-3-methyl-2-oxopentanoate + NADPH + H+ (R05068, EC 1.1.1.86). Catalysed by ketol-acid reductoisomerase: ilvC.
9. (R)-2,3-Dihydroxy-3-methylpentanoate => (S)-3-Methyl-2-oxopentanoic acid. (R)-2,3-Dihydroxy-3-methylpentanoate <=> (S)-3-Methyl-2-oxopentanoic acid + H2O (R05070, EC 4.2.1.9). Catalysed by dihydroxy-acid dehydratase: ilvD.
10. (S)-3-Methyl-2-oxopentanoic acid <=> L-Isoleucine. L-Isoleucine + 2-Oxoglutarate <=> (S)-3-Methyl-2-oxopentanoic acid + L-Glutamate (R02199, EC 2.6.1.42). Catalysed by branched-chain amino acid aminotransferase: Tbon_00525.

[Citrate cycle, first carbon oxidation, oxaloacetate => 2-oxoglutarate (module M00010, complete in this genome)]
1. Oxaloacetate + Acetyl-CoA => Citrate. Citrate + CoA <=> Acetyl-CoA + H2O + Oxaloacetate (R00351, EC 2.3.3.5). Catalysed by 2-methylcitrate synthase: Tbon_02900.
2. Citrate => Isocitrate. Citrate <=> cis-Aconitate + H2O (R01325, EC 4.2.1.3). Catalysed by aconitate hydratase A / 2-methylisocitrate dehydratase: acnA (Tbon_00665). Then: Isocitrate <=> cis-Aconitate + H2O (R01900, EC 4.2.1.3). Catalysed by aconitate hydratase A / 2-methylisocitrate dehydratase: acnA. Alternatively: Citrate <=> Isocitrate (R01324, EC 4.2.1.3). Catalysed by aconitate hydratase A / 2-methylisocitrate dehydratase: acnA.
3. Isocitrate => 2-Oxoglutarate. Isocitrate + NADP+ <=> Oxalosuccinate + NADPH + H+ (R01899, EC 1.1.1.42). Catalysed by isocitrate dehydrogenase: Tbon_00670, Tbon_08500. Then: Oxalosuccinate <=> 2-Oxoglutarate + CO2 (R00268, EC 1.1.1.42). Catalysed by isocitrate dehydrogenase: Tbon_00670, Tbon_08500. Alternatively: Isocitrate + NADP+ <=> 2-Oxoglutarate + CO2 + NADPH + H+ (R00267, EC 1.1.1.42). Catalysed by isocitrate dehydrogenase: Tbon_00670, Tbon_08500. Alternatively: Isocitrate + NAD+ <=> 2-Oxoglutarate + CO2 + NADH + H+ (R00709, EC 1.1.1.41). Catalysed by isocitrate dehydrogenase (NAD+): Tbon_04880.

[Ornithine biosynthesis, glutamate => ornithine (module M00028, complete in this genome)]
1. L-Glutamate => N-Acetyl-L-glutamate. Acetyl-CoA + L-Glutamate <=> CoA + N-Acetyl-L-glutamate (R00259, EC 2.3.1.1). Catalysed by amino-acid N-acetyltransferase: Tbon_12325; glutamate N-acetyltransferase / amino-acid N-acetyltransferase: argJ (Tbon_12955).
2. N-Acetyl-L-glutamate => N-Acetyl-L-glutamate 5-phosphate. ATP + N-Acetyl-L-glutamate <=> ADP + N-Acetyl-L-glutamate 5-phosphate (R02649, EC 2.7.2.8). Catalysed by acetylglutamate kinase: argB (Tbon_12960).
3. N-Acetyl-L-glutamate 5-phosphate => N-Acetyl-L-glutamate 5-semialdehyde. N-Acetyl-L-glutamate 5-semialdehyde + Orthophosphate + NADP+ <=> N-Acetyl-L-glutamate 5-phosphate + NADPH + H+ (R03443, EC 1.2.1.38). Catalysed by N-acetyl-gamma-glutamyl-phosphate reductase: Tbon_12950.
4. N-Acetyl-L-glutamate 5-semialdehyde => N-Acetylornithine. N-Acetylornithine + 2-Oxoglutarate <=> N-Acetyl-L-glutamate 5-semialdehyde + L-Glutamate (R02283, EC 2.6.1.11). Catalysed by acetylornithine/N-succinyldiaminopimelate aminotransferase: Tbon_12970.
5. N-Acetylornithine => L-Ornithine. N-Acetylornithine + L-Glutamate <=> L-Ornithine + N-Acetyl-L-glutamate (R02282, EC 2.3.1.35). Catalysed by glutamate N-acetyltransferase / amino-acid N-acetyltransferase: argJ.

[Leucine biosynthesis, 2-oxoisovalerate => 2-oxoisocaproate (module M00432, complete in this genome)]
1. 3-Methyl-2-oxobutanoic acid + Acetyl-CoA => alpha-Isopropylmalate. alpha-Isopropylmalate + CoA <=> Acetyl-CoA + 3-Methyl-2-oxobutanoic acid + H2O (R01213, EC 2.3.3.13). Catalysed by 2-isopropylmalate synthase: Tbon_04710, Tbon_08175.
2. alpha-Isopropylmalate => (2R,3S)-3-Isopropylmalate. alpha-Isopropylmalate <=> 2-Isopropylmaleate + H2O (R03968, EC 4.2.1.33). Catalysed by 3-isopropylmalate/(R)-2-methylmalate dehydratase large subunit: leuC (Tbon_03355); 3-isopropylmalate/(R)-2-methylmalate dehydratase small subunit: leuD (Tbon_03360). Then: (2R,3S)-3-Isopropylmalate <=> 2-Isopropylmaleate + H2O (R04001, EC 4.2.1.33). Catalysed by 3-isopropylmalate/(R)-2-methylmalate dehydratase large subunit: leuC; 3-isopropylmalate/(R)-2-methylmalate dehydratase small subunit: leuD.
3. (2R,3S)-3-Isopropylmalate => 4-Methyl-2-oxopentanoate. (2R,3S)-3-Isopropylmalate + NAD+ <=> (2S)-2-Isopropyl-3-oxosuccinate + NADH + H+ (R04426, EC 1.1.1.85). Catalysed by 3-isopropylmalate dehydrogenase: leuB (Tbon_03380). Then: 4-Methyl-2-oxopentanoate + CO2 <=> (2S)-2-Isopropyl-3-oxosuccinate (R01652). Non-enzymatic.

[Isoleucine biosynthesis, pyruvate => 2-oxobutanoate (module M00535, partly present)]
1. Pyruvate => (R)-2-Methylmalate. Reaction R07399. No gene is listed for this step.
2. (R)-2-Methylmalate => 2-Methylmaleate. (R)-2-Methylmalate <=> 2-Methylmaleate + H2O (R03896, EC 4.2.1.35). Catalysed by 3-isopropylmalate/(R)-2-methylmalate dehydratase large subunit: leuC; 3-isopropylmalate/(R)-2-methylmalate dehydratase small subunit: leuD.
3. 2-Methylmaleate => D-erythro-3-Methylmalate. 2-Methylmaleate + H2O <=> D-erythro-3-Methylmalate (R03898, EC 4.2.1.35). Catalysed by 3-isopropylmalate/(R)-2-methylmalate dehydratase large subunit: leuC; 3-isopropylmalate/(R)-2-methylmalate dehydratase small subunit: leuD.
4. D-erythro-3-Methylmalate => 2-Oxobutanoate. 2-Oxobutanoate + CO2 + NADH + H+ <=> D-erythro-3-Methylmalate + NAD+ (R00994, EC 1.1.1.85). Catalysed by 3-isopropylmalate dehydrogenase: leuB.

[Further reactions]
L-Aspartate => 4-Phospho-L-aspartate. ATP + L-Aspartate <=> ADP + 4-Phospho-L-aspartate (R00480, EC 2.7.2.4). Catalysed by aspartate kinase: Tbon_05755.
4-Phospho-L-aspartate => L-Aspartate 4-semialdehyde. L-Aspartate 4-semialdehyde + Orthophosphate + NADP+ <=> 4-Phospho-L-aspartate + NADPH + H+ (R02291, EC 1.2.1.11). Catalysed by aspartate-semialdehyde dehydrogenase: Tbon_13620.
2-Oxoglutarate => Succinyl-CoA. 2 Reduced ferredoxin + Succinyl-CoA + CO2 + 2 H+ <=> 2 Oxidized ferredoxin + 2-Oxoglutarate + CoA (R01197, EC 1.2.7.11, 1.2.7.3). Catalysed by 2-oxoglutarate/2-oxoacid ferredoxin oxidoreductase subunit alpha: Tbon_00135; 2-oxoglutarate/2-oxoacid ferredoxin oxidoreductase subunit beta: Tbon_00130.
2-Oxoglutarate => Succinyl-CoA. 2-Oxoglutarate + CoA + NAD+ <=> Succinyl-CoA + CO2 + NADH + H+ (R08549, EC 1.2.1.105). Catalysed by dihydrolipoyl dehydrogenase: Tbon_07715, lpdA (Tbon_11270).
2-Oxoadipate => Glutaryl-CoA. 2-Oxoadipate + CoA + NAD+ <=> Glutaryl-CoA + CO2 + NADH + H+ (R01933, EC 1.2.1.-). Catalysed by dihydrolipoyl dehydrogenase: Tbon_07715, lpdA.
2-Oxoadipate <=> L-2-Aminoadipate. L-2-Aminoadipate + 2-Oxoglutarate <=> 2-Oxoadipate + L-Glutamate (R01939, EC 2.6.1.39). Catalysed by 2-aminoadipate transaminase: Tbon_13120.
Pyruvate => Acetyl-CoA. Pyruvate + CoA + NAD+ <=> Acetyl-CoA + CO2 + NADH + H+ (R00209, EC 1.2.1.104). Catalysed by pyruvate dehydrogenase E1 component subunit alpha: pdhA (Tbon_11265); pyruvate dehydrogenase E1 component subunit beta: Tbon_11260; dihydrolipoyl dehydrogenase: Tbon_07715, lpdA; pyruvate dehydrogenase E2 component (dihydrolipoyllysine-residue acetyltransferase): Tbon_07710, Tbon_11255.
Pyruvate => Acetyl-CoA. 2 Reduced ferredoxin + Acetyl-CoA + CO2 + 2 H+ <=> 2 Oxidized ferredoxin + Pyruvate + CoA (R01196, EC 1.2.7.11). Catalysed by 2-oxoglutarate/2-oxoacid ferredoxin oxidoreductase subunit alpha: Tbon_00135; 2-oxoglutarate/2-oxoacid ferredoxin oxidoreductase subunit beta: Tbon_00130.
3-Methyl-2-oxobutanoic acid => 2-Methylpropanoyl-CoA. 3-Methyl-2-oxobutanoic acid + CoA + NAD+ <=> 2-Methylpropanoyl-CoA + CO2 + NADH + H+ (R01210, EC 1.2.1.25). Catalysed by 2-oxoisovalerate dehydrogenase E1 component subunit alpha: Tbon_09325; 2-oxoisovalerate dehydrogenase E1 component subunit beta: Tbon_09320; dihydrolipoyl dehydrogenase: Tbon_07715, lpdA; 2-oxoisovalerate dehydrogenase E2 component (dihydrolipoyl transacylase): Tbon_09315.
2-Oxobutanoate <=> (S)-2-Aminobutanoate. (S)-2-Aminobutanoate + 2-Oxoglutarate <=> 2-Oxobutanoate + L-Glutamate (R10991, EC 2.6.1.42). Catalysed by branched-chain amino acid aminotransferase: Tbon_00525.
(S)-3-Methyl-2-oxopentanoic acid => (S)-2-Methylbutanoyl-CoA. (S)-3-Methyl-2-oxopentanoic acid + CoA + NAD+ <=> (S)-2-Methylbutanoyl-CoA + CO2 + NADH + H+ (R03171, EC 1.2.1.25). Catalysed by 2-oxoisovalerate dehydrogenase E1 component subunit alpha: Tbon_09325; 2-oxoisovalerate dehydrogenase E1 component subunit beta: Tbon_09320; dihydrolipoyl dehydrogenase: Tbon_07715, lpdA; 2-oxoisovalerate dehydrogenase E2 component (dihydrolipoyl transacylase): Tbon_09315.
alpha-Isopropylmalate => (2R,3S)-3-Isopropylmalate. (2R,3S)-3-Isopropylmalate <=> alpha-Isopropylmalate (R10170, EC 4.2.1.33). Catalysed by 3-isopropylmalate/(R)-2-methylmalate dehydratase large subunit: leuC; 3-isopropylmalate/(R)-2-methylmalate dehydratase small subunit: leuD.
(2R,3S)-3-Isopropylmalate => 4-Methyl-2-oxopentanoate. (2R,3S)-3-Isopropylmalate + NAD+ <=> 4-Methyl-2-oxopentanoate + CO2 + NADH + H+ (R10052, EC 1.1.1.85). Catalysed by 3-isopropylmalate dehydrogenase: leuB.
4-Methyl-2-oxopentanoate <=> L-Leucine. L-Leucine + 2-Oxoglutarate <=> 4-Methyl-2-oxopentanoate + L-Glutamate (R01090, EC 2.6.1.42). Catalysed by branched-chain amino acid aminotransferase: Tbon_00525.
4-Methyl-2-oxopentanoate => 3-Methylbutanoyl-CoA. 4-Methyl-2-oxopentanoate + CoA + NAD+ <=> 3-Methylbutanoyl-CoA + CO2 + NADH + H+ (R01651, EC 1.2.1.25). Catalysed by 2-oxoisovalerate dehydrogenase E1 component subunit alpha: Tbon_09325; 2-oxoisovalerate dehydrogenase E1 component subunit beta: Tbon_09320; dihydrolipoyl dehydrogenase: Tbon_07715, lpdA; 2-oxoisovalerate dehydrogenase E2 component (dihydrolipoyl transacylase): Tbon_09315.
L-Alanine <=> Pyruvate. L-Alanine + Glyoxylate <=> Pyruvate + Glycine (R00369, EC 2.6.1.44, 2.6.1.-). Catalysed by alanine-glyoxylate transaminase / serine-glyoxylate transaminase / serine-pyruvate transaminase: Tbon_02420; 2-aminoadipate transaminase: Tbon_13120.
2-(2'-Methylthio)ethylmalic acid <=> 3-(2'-Methylthio)ethylmalic acid (R08620, EC 4.2.1.170). Catalysed by 3-isopropylmalate/(R)-2-methylmalate dehydratase large subunit: leuC.
Links 2-Oxo-5-methylthiopentanoic acid and Homomethionine. 2-Oxo-5-methylthiopentanoic acid + L-Amino acid <=> Homomethionine + 2-Oxo acid (R08622, EC 2.6.1.-). Catalysed by branched-chain amino acid aminotransferase: Tbon_00525.
2-(3'-Methylthio)propylmalic acid <=> 3-(3'-Methylthio)propylmalic acid (R08624, EC 4.2.1.170). Catalysed by 3-isopropylmalate/(R)-2-methylmalate dehydratase large subunit: leuC.
Links 2-Oxo-6-methylthiohexanoic acid and Dihomomethionine. 2-Oxo-6-methylthiohexanoic acid + L-Amino acid <=> Dihomomethionine + 2-Oxo acid (R08626, EC 2.6.1.-). Catalysed by branched-chain amino acid aminotransferase: Tbon_00525.
2-(4'-Methylthio)butylmalic acid <=> 3-(4'-Methylthio)butylmalic acid (R08628, EC 4.2.1.170). Catalysed by 3-isopropylmalate/(R)-2-methylmalate dehydratase large subunit: leuC.
2-(5'-Methylthio)pentylmalic acid <=> 3-(5'-Methylthio)pentylmalic acid (R08634, EC 4.2.1.170). Catalysed by 3-isopropylmalate/(R)-2-methylmalate dehydratase large subunit: leuC.
2-(6'-Methylthio)hexylmalic acid <=> 3-(6'-Methylthio)hexylmalic acid (R08641, EC 4.2.1.170). Catalysed by 3-isopropylmalate/(R)-2-methylmalate dehydratase large subunit: leuC.
2-(7'-Methylthio)heptylmalic acid <=> 3-(7'-Methylthio)heptylmalic acid (R08645, EC 4.2.1.170). Catalysed by 3-isopropylmalate/(R)-2-methylmalate dehydratase large subunit: leuC.

[Modules complete in this genome]
Valine/isoleucine biosynthesis, pyruvate => valine / 2-oxobutanoate => isoleucine (M00019)
Ornithine biosynthesis, glutamate => ornithine (M00028)
Citrate cycle, first carbon oxidation, oxaloacetate => 2-oxoglutarate (M00010)
Citrate cycle, second carbon oxidation, 2-oxoglutarate => oxaloacetate (M00011)
Leucine biosynthesis, 2-oxoisovalerate => 2-oxoisocaproate (M00432)
Pyruvate oxidation, pyruvate => acetyl-CoA (M00307)
